# De Novo Triacylglycerol Biosynthesis TG(15:0/22:5(7Z,10Z,13Z,16Z,19Z)/18:3(6Z,9Z,12Z)) (SMP0017577, PW018452)

Organism: Homo sapiens
Category: Metabolic

## Description
A triglyceride (TG, triacylglycerol, TAG, or triacylglyceride) is an ester derived from glycerol and three fatty acids. Triglycerides are the main constituents of body fat in humans and other animals, as well as vegetable fat. They are also present in the blood to enable the bidirectional transference of adipose fat and blood glucose from the liver, and are a major component of human skin oils. (Wikipedia) De novo biosynthesis of triglycerides is also known as the phosphatidic acid pathway, and it is mainly associated with the liver and adipose tissue. All membrane-localized enzymes are coloured dark green in the image. First, dihydroxyacetone phosphate (or glycerone phosphate) from glycolysis is used by the cytosolic enzyme glycerol-3-phosphate dehydrogenase [NAD(+)] to synthesize sn-glycerol 3-phosphate. Second, the mitochondrial outer membrane enzyme glycerol-3-phosphate acyltransferase esterifies an acyl-group to the sn-1 position of sn-glycerol 3-phosphate to form 1-acyl-sn-glycerol 3-phosphate (lysophosphatidic acid or LPA). The next three steps are localized to the endoplasmic reticulum membrane. The enzyme 1-acyl-sn-glycerol-3-phosphate acyltransferase converts LPA into phosphatidic acid (1,2-diacyl-sn-glycerol 3-phosphate) by esterifying an acyl-group to the sn-2 position of the glycerol backbone. Next, magnesium-dependent phosphatidate phosphatase catalyzes the conversion of phosphatidic acid into diacylglycerol. Last, the enzyme diacylglycerol O-acyltransferase synthesizes triacylglycerol from diacylglycerol and a fatty acyl-CoA.

## Proteins
Glycerol-3-phosphate acyltransferase 1, mitochondrial (GPAM, Q9HCL2); Glycerol-3-phosphate dehydrogenase [NAD(+)], cytoplasmic (GPD1, P21695); 1-acyl-sn-glycerol-3-phosphate acyltransferase alpha (AGPAT1, Q99943); Diacylglycerol O-acyltransferase 1 (DGAT1, O75907); Phosphatidate phosphatase LPIN1 (LPIN1, Q14693)

## Metabolites
Clupanodonoyl-CoA; Coenzyme A; DG(15:0/22:5(7Z,10Z,13Z,16Z,19Z)/0:0); Dihydroxyacetone phosphate; Glycerol 3-phosphate; Hydrogen Ion; LPA(15:0/0:0); NAD; NADH; PA(15:0/22:5(7Z,10Z,13Z,16Z,19Z)); Pentadecanoyl-CoA; Phosphate; TG(15:0/22:5(7Z,10Z,13Z,16Z,19Z)/18:3(6Z,9Z,12Z)); Water; gamma-Linolenoyl-CoA

## Reactions and transport
1. NADH + Dihydroxyacetone phosphate + Hydrogen Ion => NAD + Glycerol 3-phosphate; catalyst: Glycerol-3-phosphate dehydrogenase [NAD(+)], cytoplasmic (GPD1)
2. Pentadecanoyl-CoA + Glycerol 3-phosphate => Coenzyme A + LPA(15:0/0:0); catalyst: Glycerol-3-phosphate acyltransferase 1, mitochondrial (GPAM)
3. Clupanodonoyl-CoA + LPA(15:0/0:0) => Coenzyme A + PA(15:0/22:5(7Z,10Z,13Z,16Z,19Z)); catalyst: 1-acyl-sn-glycerol-3-phosphate acyltransferase alpha (AGPAT1)
4. Water + PA(15:0/22:5(7Z,10Z,13Z,16Z,19Z)) => DG(15:0/22:5(7Z,10Z,13Z,16Z,19Z)/0:0) + Phosphate; catalyst: Phosphatidate phosphatase LPIN1 (LPIN1)
5. DG(15:0/22:5(7Z,10Z,13Z,16Z,19Z)/0:0) + gamma-Linolenoyl-CoA => Coenzyme A + TG(15:0/22:5(7Z,10Z,13Z,16Z,19Z)/18:3(6Z,9Z,12Z)); catalyst: Diacylglycerol O-acyltransferase 1 (DGAT1)

## Linked pathways
Glycolysis via Dihydroxyacetone phosphate

## References
PMID 18238778, PMID 21873652, PMID 16214399, PMID 8944226, PMID 24549054, PMID 7772607, PMID 14702039, PMID 17974005